# Metabolic pathways - Janibacter melonis (part 2 of 7)
KEGG pathway jme01100
Organism: Janibacter melonis (Prokaryotes > Bacteria > Actinomycetota > Janibacter)
Genes are placed on KEGG's reference pathway by orthology. The organism may not use every step.

## Siroheme biosynthesis, glutamyl-tRNA => siroheme (module M00846, complete in this genome)
(6) Uroporphyrinogen III <=> Precorrin 2. 2 S-Adenosyl-L-methionine + Uroporphyrinogen III <=> 2 S-Adenosyl-L-homocysteine + Precorrin 2 (R03194, EC 2.1.1.107). Catalysed by uroporphyrin-III C-methyltransferase / precorrin-2 dehydrogenase / sirohydrochlorin ferrochelatase: cobA (EEW87_007160); uroporphyrin-III C-methyltransferase: cobA (EEW87_004560), cobA (EEW87_009565); uroporphyrinogen III methyltransferase / synthase: EEW87_002910.
(7) Precorrin 2 <=> Sirohydrochlorin. Precorrin 2 + NAD+ <=> Sirohydrochlorin + NADH + H+ (R03947, EC 1.3.1.76). Catalysed by uroporphyrin-III C-methyltransferase / precorrin-2 dehydrogenase / sirohydrochlorin ferrochelatase: cobA.
(8) Sirohydrochlorin <=> Siroheme. Siroheme + 2 H+ <=> Fe2+ + Sirohydrochlorin (R02864, EC 4.99.1.4). Catalysed by uroporphyrin-III C-methyltransferase / precorrin-2 dehydrogenase / sirohydrochlorin ferrochelatase: cobA.

## UDP-MurNAc biosynthesis, Fru-6P => UDP-MurNAc (module M00995, complete in this genome)
(1) D-Fructose 6-phosphate <=> D-Glucosamine 6-phosphate. L-Glutamine + D-Fructose 6-phosphate <=> L-Glutamate + D-Glucosamine 6-phosphate (R00768, EC 2.6.1.16). Catalysed by glutamine---fructose-6-phosphate transaminase (isomerizing): glmS (EEW87_003230).
(2) D-Glucosamine 6-phosphate <=> alpha-D-Glucosamine 1-phosphate. alpha-D-Glucosamine 1-phosphate <=> D-Glucosamine 6-phosphate (R02060, EC 5.4.2.10). Catalysed by phosphoglucosamine mutase: EEW87_011660.
(3) alpha-D-Glucosamine 1-phosphate <=> N-Acetyl-alpha-D-glucosamine 1-phosphate. Acetyl-CoA + alpha-D-Glucosamine 1-phosphate <=> CoA + N-Acetyl-alpha-D-glucosamine 1-phosphate (R05332, EC 2.3.1.157). Catalysed by bifunctional UDP-N-acetylglucosamine pyrophosphorylase / glucosamine-1-phosphate N-acetyltransferase: glmU (EEW87_003020).
(4) N-Acetyl-alpha-D-glucosamine 1-phosphate <=> UDP-N-acetyl-alpha-D-glucosamine. UTP + N-Acetyl-alpha-D-glucosamine 1-phosphate <=> Diphosphate + UDP-N-acetyl-alpha-D-glucosamine (R00416, EC 2.7.7.23). Catalysed by bifunctional UDP-N-acetylglucosamine pyrophosphorylase / glucosamine-1-phosphate N-acetyltransferase: glmU.
(5) UDP-N-acetyl-alpha-D-glucosamine <=> UDP-N-acetyl-3-(1-carboxyvinyl)-D-glucosamine. Phosphoenolpyruvate + UDP-N-acetyl-alpha-D-glucosamine <=> UDP-N-acetyl-3-(1-carboxyvinyl)-D-glucosamine + Orthophosphate (R00660, EC 2.5.1.7). Catalysed by UDP-N-acetylglucosamine 1-carboxyvinyltransferase: EEW87_008275.
(6) UDP-N-acetyl-3-(1-carboxyvinyl)-D-glucosamine <=> UDP-N-acetylmuramate. UDP-N-acetylmuramate + NAD+ <=> UDP-N-acetyl-3-(1-carboxyvinyl)-D-glucosamine + NADH + H+ (R03191, EC 1.3.1.98). Catalysed by UDP-N-acetylmuramate dehydrogenase: EEW87_012010. Alternatively: UDP-N-acetylmuramate + NADP+ <=> UDP-N-acetyl-3-(1-carboxyvinyl)-D-glucosamine + NADPH + H+ (R03192, EC 1.3.1.98). Catalysed by UDP-N-acetylmuramate dehydrogenase: EEW87_012010.

## Adenine ribonucleotide degradation, AMP => Urate (module M00958, complete in this genome)
(1) AMP <=> IMP. Reaction R00181. No gene is listed for this step.
(2) IMP <=> Inosine. IMP + H2O <=> Inosine + Orthophosphate (R01126, EC 3.1.3.5). Catalysed by 5'-nucleotidase: EEW87_008990; 5'-nucleotidase: EEW87_014700.
(3) From the substrate of step 1: AMP <=> Adenosine. AMP + H2O <=> Adenosine + Orthophosphate (R00183, EC 3.1.3.5). Catalysed by 5'-nucleotidase: EEW87_008990; 5'-nucleotidase: EEW87_014700.
(4) Adenosine <=> Inosine. Adenosine + H2O <=> Inosine + Ammonia (R01560, EC 3.5.4.4). Catalysed by adenosine deaminase: EEW87_003650, EEW87_011990; purine-nucleoside/S-methyl-5'-thioadenosine phosphorylase / adenosine deaminase: pgeF (EEW87_009045).
(5) Inosine <=> Hypoxanthine. Inosine + Orthophosphate <=> Hypoxanthine + alpha-D-Ribose 1-phosphate (R01863, EC 2.4.2.1). Catalysed by purine-nucleoside phosphorylase: EEW87_003680; purine-nucleoside/S-methyl-5'-thioadenosine phosphorylase / adenosine deaminase: pgeF.
(6) Hypoxanthine <=> Xanthine. Hypoxanthine + NAD+ + H2O <=> Xanthine + NADH + H+ (R01768, EC 1.17.1.4). Catalysed by xanthine dehydrogenase YagR molybdenum-binding subunit: EEW87_014320; xanthine dehydrogenase YagS FAD-binding subunit: EEW87_014325; xanthine dehydrogenase YagT iron-sulfur-binding subunit: EEW87_014330.
(7) Xanthine <=> Urate. Xanthine + NAD+ + H2O <=> Urate + NADH + H+ (R02103, EC 1.17.1.4). Catalysed by xanthine dehydrogenase YagR molybdenum-binding subunit: EEW87_014320; xanthine dehydrogenase YagS FAD-binding subunit: EEW87_014325; xanthine dehydrogenase YagT iron-sulfur-binding subunit: EEW87_014330.

## Ornithine biosynthesis, glutamate => ornithine (module M00028, complete in this genome)
(1) L-Glutamate <=> N-Acetyl-L-glutamate. Acetyl-CoA + L-Glutamate <=> CoA + N-Acetyl-L-glutamate (R00259, EC 2.3.1.1). Catalysed by amino-acid N-acetyltransferase: EEW87_002780; glutamate N-acetyltransferase / amino-acid N-acetyltransferase: argJ (EEW87_006210); N-acetylglutamate synthase: EEW87_011410.
(2) N-Acetyl-L-glutamate <=> N-Acetyl-L-glutamate 5-phosphate. ATP + N-Acetyl-L-glutamate <=> ADP + N-Acetyl-L-glutamate 5-phosphate (R02649, EC 2.7.2.8). Catalysed by acetylglutamate kinase: argB (EEW87_006215).
(3) N-Acetyl-L-glutamate 5-phosphate <=> N-Acetyl-L-glutamate 5-semialdehyde. N-Acetyl-L-glutamate 5-semialdehyde + Orthophosphate + NADP+ <=> N-Acetyl-L-glutamate 5-phosphate + NADPH + H+ (R03443, EC 1.2.1.38). Catalysed by N-acetyl-gamma-glutamyl-phosphate reductase: EEW87_006200.
(4) N-Acetyl-L-glutamate 5-semialdehyde <=> N-Acetylornithine. N-Acetylornithine + 2-Oxoglutarate <=> N-Acetyl-L-glutamate 5-semialdehyde + L-Glutamate (R02283, EC 2.6.1.11). Catalysed by acetylornithine/N-succinyldiaminopimelate aminotransferase: EEW87_006220.
(5) N-Acetylornithine <=> L-Ornithine. N-Acetylornithine + L-Glutamate <=> L-Ornithine + N-Acetyl-L-glutamate (R02282, EC 2.3.1.35). Catalysed by glutamate N-acetyltransferase / amino-acid N-acetyltransferase: argJ.

## Guanine ribonucleotide biosynthesis, IMP => GDP,GTP (module M00050, complete in this genome)
(1) IMP <=> Xanthosine 5'-phosphate. IMP + NAD+ + H2O <=> Xanthosine 5'-phosphate + NADH + H+ (R01130, EC 1.1.1.205). Catalysed by IMP dehydrogenase: guaB (EEW87_003330), EEW87_003355.
(2) Xanthosine 5'-phosphate <=> GMP. ATP + Xanthosine 5'-phosphate + Ammonia <=> AMP + Diphosphate + GMP (R01230, EC 6.3.5.2). Catalysed by GMP synthase (glutamine-hydrolysing): guaA (EEW87_17460). Alternatively: ATP + Xanthosine 5'-phosphate + L-Glutamine + H2O <=> AMP + Diphosphate + GMP + L-Glutamate (R01231, EC 6.3.5.2). Catalysed by GMP synthase (glutamine-hydrolysing): guaA.
(3) GMP <=> GDP. ATP + GMP <=> ADP + GDP (R00332, EC 2.7.4.8). Catalysed by guanylate kinase: EEW87_006565.
(4) GDP <=> GTP. ATP + GDP <=> ADP + GTP (R00330, EC 2.7.4.6). Catalysed by nucleoside-diphosphate kinase: EEW87_005215.

## Pyrimidine ribonucleotide biosynthesis, UMP => UDP/UTP,CDP/CTP (module M00052, complete in this genome)
(1) UMP <=> UDP. ATP + UMP <=> ADP + UDP (R00158, EC 2.7.4.22). Catalysed by uridylate kinase: EEW87_009795.
(2) UDP <=> UTP. ATP + UDP <=> ADP + UTP (R00156, EC 2.7.4.6). Catalysed by nucleoside-diphosphate kinase: EEW87_005215.
(3) UTP <=> CTP. ATP + UTP + Ammonia <=> ADP + Orthophosphate + CTP (R00571, EC 6.3.4.2). Catalysed by CTP synthase: EEW87_006330. Alternatively: ATP + UTP + L-Glutamine + H2O <=> ADP + Orthophosphate + CTP + L-Glutamate (R00573, EC 6.3.4.2). Catalysed by CTP synthase: EEW87_006330.
(4) CTP <=> CDP. ATP + CDP <=> ADP + CTP (R00570, EC 2.7.4.6). Catalysed by nucleoside-diphosphate kinase: EEW87_005215.

## NAD biosynthesis, aspartate => quinolinate => NAD (module M00115, complete in this genome)
(1) L-Aspartate <=> Iminoaspartate. L-Aspartate + Oxygen <=> Iminoaspartate + Hydrogen peroxide (R00481, EC 1.4.3.16). Catalysed by L-aspartate oxidase: EEW87_002045.
(2) Iminoaspartate <=> Quinolinate. Quinolinate + 2 H2O + Orthophosphate <=> Iminoaspartate + Glycerone phosphate (R04292, EC 2.5.1.72). Catalysed by quinolinate synthase: nadA (EEW87_002050).
(3) Quinolinate <=> Nicotinate D-ribonucleotide. Nicotinate D-ribonucleotide + Diphosphate + CO2 <=> Quinolinate + 5-Phospho-alpha-D-ribose 1-diphosphate (R03348, EC 2.4.2.19). Catalysed by nicotinate-nucleotide pyrophosphorylase (carboxylating): nadC (EEW87_002040).
(4) Nicotinate D-ribonucleotide <=> Deamino-NAD+. ATP + Nicotinate D-ribonucleotide <=> Diphosphate + Deamino-NAD+ (R03005, EC 2.7.7.18). Catalysed by nicotinate-nucleotide adenylyltransferase: EEW87_009330.
(5) Deamino-NAD+ <=> NAD+. ATP + Deamino-NAD+ + L-Glutamine + H2O <=> AMP + Diphosphate + NAD+ + L-Glutamate (R00257, EC 6.3.5.1). Catalysed by NAD+ synthase (glutamine-hydrolysing): EEW87_000595.

## Pantothenate biosynthesis, valine/L-aspartate => pantothenate (module M00119, complete in this genome)
(1) L-Valine <=> 3-Methyl-2-oxobutanoic acid. Reaction R01214 (EEW87_008050, EEW87_010200), as in step 5 of module M00019.
(2) 3-Methyl-2-oxobutanoic acid <=> 2-Dehydropantoate. 5,10-Methylenetetrahydrofolate + 3-Methyl-2-oxobutanoic acid + H2O <=> Tetrahydrofolate + 2-Dehydropantoate (R01226, EC 2.1.2.11). Catalysed by 3-methyl-2-oxobutanoate hydroxymethyltransferase: panB (EEW87_006090).
(3) 2-Dehydropantoate <=> (R)-Pantoate. (R)-Pantoate + NADP+ <=> 2-Dehydropantoate + NADPH + H+ (R02472, EC 1.1.1.169). Catalysed by 2-dehydropantoate 2-reductase: EEW87_001215.
(4) New starting compound: L-Aspartate <=> beta-Alanine. L-Aspartate <=> beta-Alanine + CO2 (R00489, EC 4.1.1.11). Catalysed by aspartate 1-decarboxylase: EEW87_002660.
(5) (R)-Pantoate + beta-Alanine <=> Pantothenate. ATP + (R)-Pantoate + beta-Alanine <=> AMP + Diphosphate + Pantothenate (R02473, EC 6.3.2.1). Catalysed by pantoate--beta-alanine ligase: EEW87_002655.

## Coenzyme A biosynthesis, pantothenate => CoA (module M00120, complete in this genome)
(1) Pantothenate <=> D-4'-Phosphopantothenate. ATP + Pantothenate <=> ADP + D-4'-Phosphopantothenate (R03018, EC 2.7.1.33). Catalysed by type I pantothenate kinase: EEW87_003225.
(2) D-4'-Phosphopantothenate <=> (R)-4'-Phosphopantothenoyl-L-cysteine. CTP + D-4'-Phosphopantothenate + L-Cysteine <=> CMP + Diphosphate + (R)-4'-Phosphopantothenoyl-L-cysteine (R04231, EC 6.3.2.5). Catalysed by phosphopantothenoylcysteine decarboxylase / phosphopantothenate---cysteine ligase: coaBC (EEW87_006575).
(3) (R)-4'-Phosphopantothenoyl-L-cysteine <=> Pantetheine 4'-phosphate. (R)-4'-Phosphopantothenoyl-L-cysteine <=> Pantetheine 4'-phosphate + CO2 (R03269, EC 4.1.1.36). Catalysed by phosphopantothenoylcysteine decarboxylase / phosphopantothenate---cysteine ligase: coaBC.
(4) Pantetheine 4'-phosphate <=> Dephospho-CoA. ATP + Pantetheine 4'-phosphate <=> Diphosphate + Dephospho-CoA (R03035, EC 2.7.7.3). Catalysed by pantetheine-phosphate adenylyltransferase: coaD (EEW87_010060).
(5) Dephospho-CoA <=> CoA. ATP + Dephospho-CoA <=> ADP + CoA (R00130, EC 2.7.1.24). Catalysed by dephospho-CoA kinase: EEW87_006860.

## Methionine degradation (module M00035, complete in this genome)
(1) L-Methionine <=> S-Adenosyl-L-methionine. Orthophosphate + Diphosphate + S-Adenosyl-L-methionine <=> ATP + L-Methionine + H2O (R00177, EC 2.5.1.6). Catalysed by S-adenosylmethionine synthetase: EEW87_006580.
(2) S-Adenosyl-L-methionine <=> S-Adenosyl-L-homocysteine. S-Adenosyl-L-methionine + DNA cytosine <=> S-Adenosyl-L-homocysteine + 5-Methylcytosine in DNA (R04858, EC 2.1.1.37). Catalysed by DNA (cytosine-5)-methyltransferase 1: dcm (EEW87_004180), dcm (EEW87_015720).
(3) S-Adenosyl-L-homocysteine <=> L-Homocysteine. S-Adenosyl-L-homocysteine + H2O <=> Adenosine + L-Homocysteine (R00192, EC 3.13.2.1). Catalysed by adenosylhomocysteinase: EEW87_004035.
(4) L-Serine + L-Homocysteine <=> L-Cystathionine. L-Serine + L-Homocysteine <=> L-Cystathionine + H2O (R01290, EC 4.2.1.22). Catalysed by cystathionine beta-synthase: EEW87_003105.

## Adenine ribonucleotide biosynthesis, IMP => ADP,ATP (module M00049, complete in this genome)
(1) IMP <=> N6-(1,2-Dicarboxyethyl)-AMP. GTP + IMP + L-Aspartate <=> GDP + Orthophosphate + N6-(1,2-Dicarboxyethyl)-AMP (R01135, EC 6.3.4.4). Catalysed by adenylosuccinate synthase: EEW87_013995.
(2) N6-(1,2-Dicarboxyethyl)-AMP <=> AMP. N6-(1,2-Dicarboxyethyl)-AMP <=> Fumarate + AMP (R01083, EC 4.3.2.2). Catalysed by adenylosuccinate lyase: purB.
(3) AMP <=> ADP. ATP + AMP <=> 2 ADP (R00127, EC 2.7.4.3). Catalysed by adenylate kinase: EEW87_011780.
(4) ADP <=> ATP. ATP + NDP <=> ADP + Nucleoside triphosphate (R00331, EC 2.7.4.6). Catalysed by nucleoside-diphosphate kinase: EEW87_005215.

## Histidine degradation, histidine => N-formiminoglutamate => glutamate (module M00045, complete in this genome)
(1) L-Histidine <=> Urocanate. L-Histidine <=> Urocanate + Ammonia (R01168, EC 4.3.1.3). Catalysed by histidine ammonia-lyase: hutH (EEW87_011575).
(2) Urocanate <=> 4-Imidazolone-5-propanoate. 4-Imidazolone-5-propanoate <=> Urocanate + H2O (R02914, EC 4.2.1.49). Catalysed by urocanate hydratase: EEW87_011570.
(3) 4-Imidazolone-5-propanoate <=> N-Formimino-L-glutamate. 4-Imidazolone-5-propanoate + H2O <=> N-Formimino-L-glutamate (R02288, EC 3.5.2.7). Catalysed by imidazolonepropionase: EEW87_011560.
(4) N-Formimino-L-glutamate <=> N-Formyl-L-glutamate. Reaction R02286. No gene is listed for this step.
(5) N-Formyl-L-glutamate <=> L-Glutamate. Reaction R00525. No gene is listed for this step.
  Alternative to steps 4-5: N-Formimino-L-glutamate <=> L-Glutamate. N-Formimino-L-glutamate + H2O <=> L-Glutamate + Formamide (R02285, EC 3.5.3.8). Catalysed by formiminoglutamase: hutG (EEW87_011565).

## UDP-Glc biosynthesis, Glc => UDP-Glc (module M00549, complete in this genome)
(1) alpha-D-Glucose <=> alpha-D-Glucose 6-phosphate. ATP + alpha-D-Glucose <=> ADP + alpha-D-Glucose 6-phosphate (R01786, EC 2.7.1.2). Catalysed by glucokinase: EEW87_000405, EEW87_008520, EEW87_008525. Alternatively: Polyphosphate + alpha-D-Glucose <=> Polyphosphate + alpha-D-Glucose 6-phosphate (R02189, EC 2.7.1.63). Catalysed by polyphosphate glucokinase: EEW87_006070.
(2) alpha-D-Glucose 6-phosphate <=> D-Glucose 1-phosphate. D-Glucose 1-phosphate <=> alpha-D-Glucose 6-phosphate (R00959, EC 5.4.2.2). Catalysed by phosphoglucomutase: EEW87_001150.
(3) D-Glucose 1-phosphate <=> UDP-glucose. UTP + D-Glucose 1-phosphate <=> Diphosphate + UDP-glucose (R00289, EC 2.7.7.9). Catalysed by UTP--glucose-1-phosphate uridylyltransferase: EEW87_012670.

## Glycine cleavage system (module M00621, complete in this genome)
(1) Glycine + Lipoylprotein <=> [Protein]-S8-aminomethyldihydrolipoyllysine + CO2 (R03425, EC 1.4.4.2). Catalysed by glycine cleavage system P protein (glycine dehydrogenase): gcvP (EEW87_007635).
(2) [Protein]-S8-aminomethyldihydrolipoyllysine + Tetrahydrofolate <=> Dihydrolipoylprotein + 5,10-Methylenetetrahydrofolate + Ammonia (R04125, EC 2.1.2.10). Catalysed by glycine cleavage system T protein (aminomethyltransferase): gcvT (EEW87_008705).
(3) Dihydrolipoylprotein <=> Lipoylprotein. Dihydrolipoylprotein + NAD+ <=> Lipoylprotein + NADH + H+ (R03815, EC 1.8.1.4). Catalysed by dihydrolipoyl dehydrogenase: lpdA.
(4) From the substrate of step 2: Glycine + Tetrahydrofolate <=> Ammonia + 5,10-Methylenetetrahydrofolate. Glycine + Tetrahydrofolate + NAD+ <=> 5,10-Methylenetetrahydrofolate + Ammonia + CO2 + NADH + H+ (R01221, EC 1.4.1.27). Catalysed by glycine cleavage system P protein (glycine dehydrogenase): gcvP; dihydrolipoyl dehydrogenase: lpdA; glycine cleavage system T protein (aminomethyltransferase): gcvT; glycine cleavage system H protein: gcvH (EEW87_007660).

## Leucine biosynthesis, 2-oxoisovalerate => 2-oxoisocaproate (module M00432, complete in this genome)
(1) 3-Methyl-2-oxobutanoic acid + Acetyl-CoA <=> alpha-Isopropylmalate. alpha-Isopropylmalate + CoA <=> Acetyl-CoA + 3-Methyl-2-oxobutanoic acid + H2O (R01213, EC 2.3.3.13). Catalysed by 2-isopropylmalate synthase: leuA (EEW87_005790), EEW87_010190.
(2) alpha-Isopropylmalate => (2R,3S)-3-Isopropylmalate. alpha-Isopropylmalate <=> 2-Isopropylmaleate + H2O (R03968, EC 4.2.1.33). Catalysed by 3-isopropylmalate/(R)-2-methylmalate dehydratase large subunit: leuC (EEW87_010135); 3-isopropylmalate/(R)-2-methylmalate dehydratase small subunit: leuD (EEW87_010130). Then: (2R,3S)-3-Isopropylmalate <=> 2-Isopropylmaleate + H2O (R04001, EC 4.2.1.33). Catalysed by 3-isopropylmalate/(R)-2-methylmalate dehydratase large subunit: leuC; 3-isopropylmalate/(R)-2-methylmalate dehydratase small subunit: leuD.
(3) (2R,3S)-3-Isopropylmalate <=> 4-Methyl-2-oxopentanoate. (2R,3S)-3-Isopropylmalate + NAD+ <=> (2S)-2-Isopropyl-3-oxosuccinate + NADH + H+ (R04426, EC 1.1.1.85). Catalysed by 3-isopropylmalate dehydrogenase: EEW87_010205. Then: 4-Methyl-2-oxopentanoate + CO2 <=> (2S)-2-Isopropyl-3-oxosuccinate (R01652). Non-enzymatic.

## Fatty acid biosynthesis, initiation (module M00082, complete in this genome)
(1) Acetyl-CoA <=> Malonyl-CoA. ATP + Acetyl-CoA + HCO3- <=> ADP + Orthophosphate + Malonyl-CoA (R00742, EC 6.4.1.2). Catalysed by acetyl-CoA carboxylase biotin carboxyl carrier protein: EEW87_015120; acetyl-CoA/propionyl-CoA/long-chain acyl-CoA carboxylase, biotin carboxylase, biotin carboxyl carrier protein: EEW87_003695; acetyl-CoA/propionyl-CoA carboxylase carboxyl transferase subunit: EEW87_005930.
(2) Malonyl-CoA <=> Malonyl-[acyl-carrier protein]. Malonyl-CoA + Acyl-carrier protein <=> CoA + Malonyl-[acyl-carrier protein] (R01626, EC 2.3.1.39). Catalysed by [acyl-carrier-protein] S-malonyltransferase: EEW87_005950.
(3) From the substrate of step 1: Acetyl-CoA <=> Acetyl-[acyl-carrier protein]. Reaction R01624. No gene is listed for this step.
(4) Acetyl-[acyl-carrier protein] + Malonyl-[acyl-carrier protein] <=> Acetoacetyl-[acp]. Acetyl-[acyl-carrier protein] + Malonyl-[acyl-carrier protein] <=> Acetoacetyl-[acp] + CO2 + Acyl-carrier protein (R04355, EC 2.3.1.179). Catalysed by 3-oxoacyl-[acyl-carrier-protein] synthase II: fabF (EEW87_005935).
  Alternative to steps 3-4: Acetyl-CoA + Malonyl-[acyl-carrier protein] <=> Acetoacetyl-[acp]. Acetyl-CoA + Malonyl-[acyl-carrier protein] <=> Acetoacetyl-[acp] + CoA + CO2 (R10707, EC 2.3.1.180). Catalysed by 3-oxoacyl-[acyl-carrier-protein] synthase III: fabH (EEW87_005945).

## dTDP-L-Rha biosynthesis, Glc-1P => dTDP-L-Rha (module M00793, complete in this genome)
(1) D-Glucose 1-phosphate <=> dTDP-glucose. dTTP + D-Glucose 1-phosphate <=> Diphosphate + dTDP-glucose (R02328, EC 2.7.7.24). Catalysed by glucose-1-phosphate thymidylyltransferase: rfbA (EEW87_010770).
(2) dTDP-glucose <=> dTDP-4-oxo-6-deoxy-D-glucose. dTDP-glucose <=> dTDP-4-oxo-6-deoxy-D-glucose + H2O (R06513, EC 4.2.1.46). Catalysed by dTDP-glucose 4,6-dehydratase: EEW87_006845, rfbB (EEW87_010755).
(3) dTDP-4-oxo-6-deoxy-D-glucose <=> dTDP-4-dehydro-beta-L-rhamnose (R06514, EC 5.1.3.13). Catalysed by dTDP-4-dehydrorhamnose 3,5-epimerase/reductase: EEW87_010750.
(4) dTDP-4-dehydro-beta-L-rhamnose <=> dTDP-L-rhamnose. dTDP-L-rhamnose + NADP+ <=> dTDP-4-dehydro-beta-L-rhamnose + NADPH + H+ (R02777, EC 1.1.1.133). Catalysed by dTDP-4-dehydrorhamnose 3,5-epimerase/reductase: EEW87_010750.

## Lipoic acid biosynthesis, plants and bacteria, octanoyl-ACP => dihydrolipoyl-E2/H (module M00881, complete in this genome)
(1) Octanoyl-[acp] <=> [Lipoyl-carrier protein E2]-N6-octanoyl-L-lysine. Octanoyl-[acp] + Lipoyl-carrier protein E2 <=> [Lipoyl-carrier protein E2]-N6-octanoyl-L-lysine + Acyl-carrier protein (R12427, EC 2.3.1.181). Catalysed by lipoyl(octanoyl) transferase: lipB (EEW87_008745).
(2) [Lipoyl-carrier protein E2]-N6-octanoyl-L-lysine <=> Enzyme N6-(dihydrolipoyl)lysine. [Lipoyl-carrier protein E2]-N6-octanoyl-L-lysine + [Fe-S] cluster scaffold protein carrying a [4Fe-4S]2+ cluster + 2 S-Adenosyl-L-methionine + 2 Reduced [2Fe-2S] ferredoxin + 8 H+ <=> Enzyme N6-(dihydrolipoyl)lysine + [Fe-S] cluster scaffold protein + 2 Hydrogen sulfide + 4 Fe2+ + 2 L-Methionine + 2 5'-Deoxyadenosine + 2 Oxidized [2Fe-2S] ferredoxin (R12423, EC 2.8.1.8). Catalysed by lipoyl synthase: lipA (EEW87_008770).
(3) From the substrate of step 1: Octanoyl-[acp] <=> [Glycine cleavage system H]-N6-octanoyl-L-lysine. Octanoyl-[acp] + Glycine cleavage system H <=> [Glycine cleavage system H]-N6-octanoyl-L-lysine + Acyl-carrier protein (R12428, EC 2.3.1.181). Catalysed by lipoyl(octanoyl) transferase: lipB.
(4) [Glycine cleavage system H]-N6-octanoyl-L-lysine <=> Dihydrolipoylprotein. [Glycine cleavage system H]-N6-octanoyl-L-lysine + [Fe-S] cluster scaffold protein carrying a [4Fe-4S]2+ cluster + 2 S-Adenosyl-L-methionine + 2 Reduced [2Fe-2S] ferredoxin + 8 H+ <=> Dihydrolipoylprotein + [Fe-S] cluster scaffold protein + 2 Hydrogen sulfide + 4 Fe2+ + 2 L-Methionine + 2 5'-Deoxyadenosine + 2 Oxidized [2Fe-2S] ferredoxin (R12424, EC 2.8.1.8). Catalysed by lipoyl synthase: lipA.

## UDP-L-FucNAc biosynthesis, UDP-GlcNAc => UDP-L-FucNAc (module M00923, complete in this genome)
(1) UDP-N-acetyl-alpha-D-glucosamine <=> UDP-2-acetamido-2,6-dideoxy-beta-L-arabino-hexos-4-ulose. UDP-N-acetyl-alpha-D-glucosamine <=> UDP-2-acetamido-2,6-dideoxy-beta-L-arabino-hexos-4-ulose + H2O (R09697, EC 4.2.1.115). Catalysed by UDP-N-acetylglucosamine 4,6-dehydratase: EEW87_010810.
(2) UDP-2-acetamido-2,6-dideoxy-beta-L-arabino-hexos-4-ulose <=> UDP-2-acetamido-2,6-dideoxy-beta-L-lyxo-4-hexulose (R12553, EC 1.1.1.367). Catalysed by UDP-2-acetamido-2,6-beta-L-arabino-hexul-4-ose reductase: EEW87_010815.
(3) UDP-2-acetamido-2,6-dideoxy-beta-L-lyxo-4-hexulose <=> UDP-2-acetamido-2,6-dideoxy-beta-L-talose. UDP-2-acetamido-2,6-dideoxy-beta-L-lyxo-4-hexulose + NADPH + H+ <=> UDP-2-acetamido-2,6-dideoxy-beta-L-talose + NADP+ (R12552, EC 1.1.1.367). Catalysed by UDP-2-acetamido-2,6-beta-L-arabino-hexul-4-ose reductase: EEW87_010815.
(4) UDP-2-acetamido-2,6-dideoxy-beta-L-talose <=> UDP-N-acetyl-beta-L-fucosamine (R10676, EC 5.1.3.28). Catalysed by UDP-N-acetyl-L-fucosamine synthase: EEW87_010820.

## Thiamine salvage pathway, HMP/HET => TMP (module M00899, complete in this genome)
(1) 5-(2-Hydroxyethyl)-4-methylthiazole <=> 4-Methyl-5-(2-phosphooxyethyl)thiazole. ATP + 5-(2-Hydroxyethyl)-4-methylthiazole <=> ADP + 4-Methyl-5-(2-phosphooxyethyl)thiazole (R04448, EC 2.7.1.50). Catalysed by hydroxyethylthiazole kinase: thiM (EEW87_008855).
(2) New starting compound: 4-Amino-5-hydroxymethyl-2-methylpyrimidine <=> 4-Amino-2-methyl-5-(phosphooxymethyl)pyrimidine. ATP + 4-Amino-5-hydroxymethyl-2-methylpyrimidine <=> ADP + 4-Amino-2-methyl-5-(phosphooxymethyl)pyrimidine (R03471, EC 2.7.1.49). Catalysed by hydroxymethylpyrimidine/phosphomethylpyrimidine kinase: thiD (EEW87_008845).
(3) 4-Amino-2-methyl-5-(phosphooxymethyl)pyrimidine <=> 4-Amino-5-hydroxymethyl-2-methylpyrimidine diphosphate. ATP + 4-Amino-2-methyl-5-(phosphooxymethyl)pyrimidine <=> ADP + 4-Amino-5-hydroxymethyl-2-methylpyrimidine diphosphate (R04509, EC 2.7.4.7). Catalysed by hydroxymethylpyrimidine/phosphomethylpyrimidine kinase: thiD.
(4) 4-Amino-5-hydroxymethyl-2-methylpyrimidine diphosphate + 4-Methyl-5-(2-phosphooxyethyl)thiazole <=> Thiamin monophosphate. 4-Amino-5-hydroxymethyl-2-methylpyrimidine diphosphate + 4-Methyl-5-(2-phosphooxyethyl)thiazole <=> Diphosphate + Thiamin monophosphate (R03223, EC 2.5.1.3). Catalysed by thiamine-phosphate pyrophosphorylase: thiE (EEW87_008850).

## Serine biosynthesis, glycerate-3P => serine (module M00020, complete in this genome)
(1) 3-Phospho-D-glycerate <=> 3-Phosphonooxypyruvate. 3-Phospho-D-glycerate + NAD+ <=> 3-Phosphonooxypyruvate + NADH + H+ (R01513, EC 1.1.1.95). Catalysed by D-3-phosphoglycerate dehydrogenase / 2-oxoglutarate reductase: serA (EEW87_003310).
(2) 3-Phosphonooxypyruvate <=> O-Phospho-L-serine. O-Phospho-L-serine + 2-Oxoglutarate <=> 3-Phosphonooxypyruvate + L-Glutamate (R04173, EC 2.6.1.52). Catalysed by phosphoserine aminotransferase: EEW87_013070.
(3) O-Phospho-L-serine <=> L-Serine. O-Phospho-L-serine + H2O <=> L-Serine + Orthophosphate (R00582, EC 3.1.3.3). Catalysed by phosphoserine phosphatase: serB (EEW87_007200).

## Phenylalanine biosynthesis, chorismate => phenylpyruvate => phenylalanine (module M00024, complete in this genome)
(1) Chorismate <=> Prephenate (R01715, EC 5.4.99.5). Catalysed by chorismate mutase: EEW87_010025.
(2) Prephenate <=> Phenylpyruvate. Prephenate <=> Phenylpyruvate + H2O + CO2 (R01373, EC 4.2.1.51). Catalysed by prephenate dehydratase: pheA (EEW87_000185).
(3) Phenylpyruvate <=> L-Phenylalanine. L-Phenylalanine + 2-Oxoglutarate <=> Phenylpyruvate + L-Glutamate (R00694, EC 2.6.1.57, 2.6.1.9). Catalysed by histidinol-phosphate aminotransferase: hisC, EEW87_006115; aromatic-amino-acid transaminase: EEW87_000510.

## Tyrosine biosynthesis, chorismate => HPP => tyrosine (module M00025, complete in this genome)
(1) Chorismate <=> Prephenate. Reaction R01715 (EEW87_010025), as in step 1 of module M00024.
(2) Prephenate <=> 3-(4-Hydroxyphenyl)pyruvate. Prephenate + NAD+ <=> 3-(4-Hydroxyphenyl)pyruvate + CO2 + NADH + H+ (R01728, EC 1.3.1.12). Catalysed by prephenate dehydrogenase: EEW87_007760.
(3) 3-(4-Hydroxyphenyl)pyruvate <=> L-Tyrosine. L-Tyrosine + 2-Oxoglutarate <=> 3-(4-Hydroxyphenyl)pyruvate + L-Glutamate (R00734, EC 2.6.1.57, 2.6.1.9). Catalysed by histidinol-phosphate aminotransferase: hisC, EEW87_006115; aromatic-amino-acid transaminase: EEW87_000510.

## C10-C20 isoprenoid biosynthesis, bacteria (module M00364, complete in this genome)
(1) Dimethylallyl diphosphate + Isopentenyl diphosphate <=> Geranyl diphosphate. Dimethylallyl diphosphate + Isopentenyl diphosphate <=> Diphosphate + Geranyl diphosphate (R01658, EC 2.5.1.1). Catalysed by geranylgeranyl diphosphate synthase, type I: EEW87_008455; geranylgeranyl diphosphate synthase, type II: EEW87_005525.
(2) Geranyl diphosphate + Isopentenyl diphosphate <=> trans,trans-Farnesyl diphosphate. Geranyl diphosphate + Isopentenyl diphosphate <=> Diphosphate + trans,trans-Farnesyl diphosphate (R02003, EC 2.5.1.10). Catalysed by geranylgeranyl diphosphate synthase, type I: EEW87_008455; geranylgeranyl diphosphate synthase, type II: EEW87_005525.
(3) trans,trans-Farnesyl diphosphate + Isopentenyl diphosphate <=> Geranylgeranyl diphosphate. trans,trans-Farnesyl diphosphate + Isopentenyl diphosphate <=> Diphosphate + Geranylgeranyl diphosphate (R02061, EC 2.5.1.29). Catalysed by geranylgeranyl diphosphate synthase, type I: EEW87_008455; geranylgeranyl diphosphate synthase, type II: EEW87_005525.

## Proline biosynthesis, glutamate => proline (module M00015, complete in this genome)
(1) L-Glutamate <=> L-Glutamyl 5-phosphate. ATP + L-Glutamate <=> ADP + L-Glutamyl 5-phosphate (R00239, EC 2.7.2.11). Catalysed by glutamate 5-kinase: EEW87_009355.
(2) L-Glutamyl 5-phosphate <=> L-Glutamate 5-semialdehyde. L-Glutamate 5-semialdehyde + Orthophosphate + NADP+ <=> L-Glutamyl 5-phosphate + NADPH + H+ (R03313, EC 1.2.1.41). Catalysed by glutamate-5-semialdehyde dehydrogenase: EEW87_009340.
(3) L-Glutamate 5-semialdehyde <=> (S)-1-Pyrroline-5-carboxylate. L-Glutamate 5-semialdehyde <=> (S)-1-Pyrroline-5-carboxylate + H2O (R03314). Non-enzymatic.
(4) (S)-1-Pyrroline-5-carboxylate <=> L-Proline. L-Proline + NADP+ <=> (S)-1-Pyrroline-5-carboxylate + NADPH + H+ (R01251, EC 1.5.1.2). Catalysed by pyrroline-5-carboxylate reductase: proC (EEW87_002845).

## Propanoyl-CoA metabolism, propanoyl-CoA => succinyl-CoA (module M00741, complete in this genome)
(1) Propanoyl-CoA <=> (S)-Methylmalonyl-CoA. ATP + Propanoyl-CoA + HCO3- <=> ADP + Orthophosphate + (S)-Methylmalonyl-CoA (R01859, EC 6.4.1.3). Catalysed by propionyl-CoA carboxylase beta subunit: EEW87_003765; acetyl-CoA/propionyl-CoA/long-chain acyl-CoA carboxylase, biotin carboxylase, biotin carboxyl carrier protein: EEW87_003695; acetyl-CoA/propionyl-CoA carboxylase carboxyl transferase subunit: EEW87_005930; propionyl-CoA/long-chain acyl-CoA carboxylase carboxyl transferase subunit: EEW87_003815; acyl-CoA carboxylase epsilon subunit: EEW87_003810.
(2) (S)-Methylmalonyl-CoA <=> (R)-Methylmalonyl-CoA. (R)-Methylmalonyl-CoA <=> (S)-Methylmalonyl-CoA (R02765, EC 5.1.99.1). Catalysed by methylmalonyl-CoA/ethylmalonyl-CoA epimerase: mce (EEW87_010480).
(3) (R)-Methylmalonyl-CoA <=> Succinyl-CoA (R00833, EC 5.4.99.2). Catalysed by methylmalonyl-CoA mutase: scpA (EEW87_011745), EEW87_011750.

## Betaine biosynthesis, choline => betaine (module M00555, complete in this genome)
(1) Choline <=> Betaine aldehyde. Choline + Acceptor <=> Betaine aldehyde + Reduced acceptor (R01025, EC 1.1.99.1). Catalysed by choline dehydrogenase: betA (EEW87_015780).
(2) Betaine aldehyde <=> Betaine. Betaine aldehyde + NAD+ + H2O <=> Betaine + NADH + 2 H+ (R02565, EC 1.2.1.8). Catalysed by betaine-aldehyde dehydrogenase: EEW87_009300, EEW87_009730, EEW87_015785. Alternatively: Betaine aldehyde + NADP+ + H2O <=> Betaine + NADPH + 2 H+ (R02566, EC 1.2.1.8). Catalysed by betaine-aldehyde dehydrogenase: EEW87_009300, EEW87_009730, EEW87_015785.

## Dissimilatory nitrate reduction, nitrate => ammonia (module M00530, complete in this genome)
(1) Nitrate <=> Nitrite. Nitrite + Acceptor + H2O <=> Nitrate + Reduced acceptor (R00798, EC 1.7.99.-). Catalysed by assimilatory nitrate reductase electron transfer subunit: EEW87_004575; nitrate reductase / nitrite oxidoreductase, alpha subunit: EEW87_004895; nitrate reductase / nitrite oxidoreductase, beta subunit: narH (EEW87_004890); assimilatory nitrate reductase catalytic subunit: EEW87_004580; nitrate reductase gamma subunit: narI (EEW87_004880). Alternatively: Nitrate + Hydroquinone <=> Nitrite + Quinone + H2O (R09497, EC 1.7.5.1). Catalysed by nitrate reductase / nitrite oxidoreductase, alpha subunit: EEW87_004895; nitrate reductase / nitrite oxidoreductase, beta subunit: narH; nitrate reductase gamma subunit: narI.
(2) Nitrite <=> Ammonia. Ammonia + 3 NAD+ + 2 H2O <=> Nitrite + 3 NADH + 3 H+ (R00787, EC 1.7.1.15). Catalysed by nitrite reductase (NADH) large subunit: nirB (EEW87_004570); nitrite reductase (NADH) small subunit: nirD (EEW87_004565).

## Pyruvate oxidation, pyruvate => acetyl-CoA (module M00307, complete in this genome)
(1) Pyruvate + Thiamin diphosphate => 2-(alpha-Hydroxyethyl)thiamine diphosphate. Pyruvate + Thiamin diphosphate <=> 2-(alpha-Hydroxyethyl)thiamine diphosphate + CO2 (R00014, EC 1.2.4.1, 2.2.1.6). Catalysed by pyruvate dehydrogenase E1 component: aceE (EEW87_005975); acetolactate synthase I/II/III large subunit: EEW87_010240; acetolactate synthase I/III small subunit: ilvN.
(2) 2-(alpha-Hydroxyethyl)thiamine diphosphate + Enzyme N6-(lipoyl)lysine <=> [Dihydrolipoyllysine-residue acetyltransferase] S-acetyldihydrolipoyllysine + Thiamin diphosphate (R03270, EC 1.2.4.1). Catalysed by pyruvate dehydrogenase E1 component: aceE.
(3) [Dihydrolipoyllysine-residue acetyltransferase] S-acetyldihydrolipoyllysine => Acetyl-CoA + Enzyme N6-(dihydrolipoyl)lysine. Acetyl-CoA + Enzyme N6-(dihydrolipoyl)lysine <=> CoA + [Dihydrolipoyllysine-residue acetyltransferase] S-acetyldihydrolipoyllysine (R02569, EC 2.3.1.12). Catalysed by pyruvate dehydrogenase E2 component (dihydrolipoyllysine-residue acetyltransferase): sucB (EEW87_008720).
  Alternative to steps 1-3: Pyruvate <=> Acetyl-CoA. Pyruvate + CoA + NAD+ <=> Acetyl-CoA + CO2 + NADH + H+ (R00209, EC 1.2.1.104). Catalysed by pyruvate dehydrogenase E1 component: aceE; dihydrolipoyl dehydrogenase: lpdA; pyruvate dehydrogenase E2 component (dihydrolipoyllysine-residue acetyltransferase): sucB. Alternatively: 2 Reduced ferredoxin + Acetyl-CoA + CO2 + 2 H+ <=> 2 Oxidized ferredoxin + Pyruvate + CoA (R01196, EC 1.2.7.11). Catalysed by 2-oxoglutarate/2-oxoacid ferredoxin oxidoreductase subunit alpha: EEW87_012290; 2-oxoglutarate/2-oxoacid ferredoxin oxidoreductase subunit beta: EEW87_012295.
(4) Enzyme N6-(dihydrolipoyl)lysine <=> Enzyme N6-(lipoyl)lysine. Reaction R07618 (lpdA), as in step 6 of module M00009.

## Arginine biosynthesis, ornithine => arginine (module M00844, complete in this genome)
(1) Carbamoyl phosphate + L-Ornithine <=> L-Citrulline. Carbamoyl phosphate + L-Ornithine <=> Orthophosphate + L-Citrulline (R01398, EC 2.1.3.3). Catalysed by ornithine carbamoyltransferase: argF (EEW87_006225).
(2) L-Citrulline + L-Aspartate <=> N-(L-Arginino)succinate. ATP + L-Citrulline + L-Aspartate <=> AMP + Diphosphate + N-(L-Arginino)succinate (R01954, EC 6.3.4.5). Catalysed by argininosuccinate synthase: argG (EEW87_005960).
